One subsystem of Psychrobacter_sp_S38_bc33_testmultiplegenomes (TheMEMOLab/SalmonMicrobialGenomeAtlas_SMGA), a genome-scale metabolic model of an organism or community that the file does not name: 112 reactions and 133 genes.
The model file names no subsystems; reactions are grouped by the subsystem or pathway that their identifiers have in BiGG, VMH, KEGG or MetaCyc, so a group may be only a fragment of its pathway.

1. phosphate transporting ATPase, EC 3.6.3.27, 3.A.1.7.-, 7.3.2.1
   ATP [cytosol] + H2O [cytosol] + Phosphate [extracellular space] → H+ [cytosol] + ADP [cytosol] + 2 Phosphate [cytosol]
   Genes: Psychrobacter_sp._S38_bc33__testmultiplegenomes.RAST.CDS.1198 or Psychrobacter_sp._S38_bc33__testmultiplegenomes.RAST.CDS.1199 or Psychrobacter_sp._S38_bc33__testmultiplegenomes.RAST.CDS.1201 or Psychrobacter_sp._S38_bc33__testmultiplegenomes.RAST.CDS.1200

2. Heme transport via ABC system
   ATP [cytosol] + H2O [cytosol] + Protoheme [extracellular space] → H+ [cytosol] + ADP [cytosol] + Phosphate [cytosol] + Protoheme [cytosol]
   Genes: Psychrobacter_sp._S38_bc33__testmultiplegenomes.RAST.CDS.717 or Psychrobacter_sp._S38_bc33__testmultiplegenomes.RAST.CDS.716 or Psychrobacter_sp._S38_bc33__testmultiplegenomes.RAST.CDS.718 or Psychrobacter_sp._S38_bc33__testmultiplegenomes.RAST.CDS.715

3. ATP phosphohydrolase polar amino acid importing, EC 3.6.3.21
   ATP [cytosol] + H2O [cytosol] + L-Aspartate [extracellular space] → H+ [cytosol] + ADP [cytosol] + Phosphate [cytosol] + L-Aspartate [cytosol]
   Genes: Psychrobacter_sp._S38_bc33__testmultiplegenomes.RAST.CDS.1482 or Psychrobacter_sp._S38_bc33__testmultiplegenomes.RAST.CDS.1480 or Psychrobacter_sp._S38_bc33__testmultiplegenomes.RAST.CDS.1481 or Psychrobacter_sp._S38_bc33__testmultiplegenomes.RAST.CDS.1479

4. TRANS RXNBWI 115637cemaizeexpL ASPARTATE
   L-Aspartate [extracellular space] + H+ [extracellular space] ⇌ H+ [cytosol] + L-Aspartate [cytosol]
   Genes: Psychrobacter_sp._S38_bc33__testmultiplegenomes.RAST.CDS.726

5. sulfate transporting ATPase, EC 3.6.3.25
   ATP [cytosol] + H2O [cytosol] + Sulfate [extracellular space] → H+ [cytosol] + ADP [cytosol] + Phosphate [cytosol] + Sulfate [cytosol]
   Genes: Psychrobacter_sp._S38_bc33__testmultiplegenomes.RAST.CDS.2620 and (Psychrobacter_sp._S38_bc33__testmultiplegenomes.RAST.CDS.2624 or Psychrobacter_sp._S38_bc33__testmultiplegenomes.RAST.CDS.2623) and Psychrobacter_sp._S38_bc33__testmultiplegenomes.RAST.CDS.2621 and Psychrobacter_sp._S38_bc33__testmultiplegenomes.RAST.CDS.2622

6. sulfate transport in via proton symport, EC 2.A.53.-.-
   H+ [extracellular space] + Sulfate [extracellular space] ⇌ H+ [cytosol] + Sulfate [cytosol]
   Genes: Psychrobacter_sp._S38_bc33__testmultiplegenomes.RAST.CDS.976 or Psychrobacter_sp._S38_bc33__testmultiplegenomes.RAST.CDS.2185 or Psychrobacter_sp._S38_bc33__testmultiplegenomes.RAST.CDS.675

7. ornithine transport via ABC system, EC 3.6.3.21
   ATP [cytosol] + H2O [cytosol] + Ornithine [extracellular space] → H+ [cytosol] + ADP [cytosol] + Phosphate [cytosol] + Ornithine [cytosol]
   Genes: Psychrobacter_sp._S38_bc33__testmultiplegenomes.RAST.CDS.1468

8. Urea ABC transport
   ATP [cytosol] + H2O [cytosol] + Urea [extracellular space] → H+ [cytosol] + ADP [cytosol] + Phosphate [cytosol] + Urea [cytosol]
   Genes: Psychrobacter_sp._S38_bc33__testmultiplegenomes.RAST.CDS.939 or Psychrobacter_sp._S38_bc33__testmultiplegenomes.RAST.CDS.937 or Psychrobacter_sp._S38_bc33__testmultiplegenomes.RAST.CDS.940 or Psychrobacter_sp._S38_bc33__testmultiplegenomes.RAST.CDS.941 or Psychrobacter_sp._S38_bc33__testmultiplegenomes.RAST.CDS.938

9. nonpolar amino acid transporting ATPase, EC 3.6.3.22
   ATP [cytosol] + H2O [cytosol] + L-Leucine [extracellular space] → H+ [cytosol] + ADP [cytosol] + Phosphate [cytosol] + L-Leucine [cytosol]
   Genes: Psychrobacter_sp._S38_bc33__testmultiplegenomes.RAST.CDS.1332 or Psychrobacter_sp._S38_bc33__testmultiplegenomes.RAST.CDS.1328 or Psychrobacter_sp._S38_bc33__testmultiplegenomes.RAST.CDS.1329 or Psychrobacter_sp._S38_bc33__testmultiplegenomes.RAST.CDS.1327 or Psychrobacter_sp._S38_bc33__testmultiplegenomes.RAST.CDS.1330

10. TRANS RXNBWI 115637cemaizeexpLEU
   H+ [extracellular space] + L-Leucine [extracellular space] ⇌ H+ [cytosol] + L-Leucine [cytosol]
   Genes: unknown gene

11. putrescine transport via ABC system, EC 3.6.3.31
   ATP [cytosol] + H2O [cytosol] + Putrescine [extracellular space] → H+ [cytosol] + ADP [cytosol] + Phosphate [cytosol] + Putrescine [cytosol]
   Genes: Psychrobacter_sp._S38_bc33__testmultiplegenomes.RAST.CDS.1373 or Psychrobacter_sp._S38_bc33__testmultiplegenomes.RAST.CDS.775 or Psychrobacter_sp._S38_bc33__testmultiplegenomes.RAST.CDS.1375 or Psychrobacter_sp._S38_bc33__testmultiplegenomes.RAST.CDS.1374

12. ATP phosphohydrolase polar amino acid importing, EC 3.6.3.21
   ATP [cytosol] + H2O [cytosol] + L-Histidine [extracellular space] → H+ [cytosol] + ADP [cytosol] + Phosphate [cytosol] + L-Histidine [cytosol]
   Genes: Psychrobacter_sp._S38_bc33__testmultiplegenomes.RAST.CDS.1468 or Psychrobacter_sp._S38_bc33__testmultiplegenomes.RAST.CDS.2141 or Psychrobacter_sp._S38_bc33__testmultiplegenomes.RAST.CDS.2141 or Psychrobacter_sp._S38_bc33__testmultiplegenomes.RAST.CDS.2142

13. TRANS RXNBWI 115637cemaizeexpHIS
   H+ [extracellular space] + L-Histidine [extracellular space] ⇌ H+ [cytosol] + L-Histidine [cytosol]
   Genes: unknown gene

14. nonpolar amino acid transporting ATPase, EC 3.6.3.22
   ATP [cytosol] + H2O [cytosol] + L-Valine [extracellular space] → H+ [cytosol] + ADP [cytosol] + Phosphate [cytosol] + L-Valine [cytosol]
   Genes: Psychrobacter_sp._S38_bc33__testmultiplegenomes.RAST.CDS.1327 or Psychrobacter_sp._S38_bc33__testmultiplegenomes.RAST.CDS.1332 or Psychrobacter_sp._S38_bc33__testmultiplegenomes.RAST.CDS.1330 or Psychrobacter_sp._S38_bc33__testmultiplegenomes.RAST.CDS.1328

15. TRANS RXNBWI 115637cemaizeexpVAL
   H+ [extracellular space] + L-Valine [extracellular space] ⇌ H+ [cytosol] + L-Valine [cytosol]
   Genes: unknown gene

16. nickel transport via ABC system, EC 3.6.3.24, 7.2.2.i
   ATP [cytosol] + H2O [cytosol] + Nickel [extracellular space] → H+ [cytosol] + ADP [cytosol] + Phosphate [cytosol] + Nickel [cytosol]
   Genes: Psychrobacter_sp._S38_bc33__testmultiplegenomes.RAST.CDS.2679

17. thiosulfate transport via ABC system, EC 3.6.3.25, 7.3.2.d
   ATP [cytosol] + H2O [cytosol] + Thiosulfate [extracellular space] → H+ [cytosol] + ADP [cytosol] + Phosphate [cytosol] + Thiosulfate [cytosol]
   Genes: Psychrobacter_sp._S38_bc33__testmultiplegenomes.RAST.CDS.2620 or (Psychrobacter_sp._S38_bc33__testmultiplegenomes.RAST.CDS.2624 or Psychrobacter_sp._S38_bc33__testmultiplegenomes.RAST.CDS.2623)

18. nonpolar amino acid transporting ATPase, EC 3.6.3.22
   ATP [cytosol] + H2O [cytosol] + L-Isoleucine [extracellular space] → H+ [cytosol] + ADP [cytosol] + Phosphate [cytosol] + L-Isoleucine [cytosol]
   Genes: Psychrobacter_sp._S38_bc33__testmultiplegenomes.RAST.CDS.1327 or Psychrobacter_sp._S38_bc33__testmultiplegenomes.RAST.CDS.1332 or Psychrobacter_sp._S38_bc33__testmultiplegenomes.RAST.CDS.1330 or Psychrobacter_sp._S38_bc33__testmultiplegenomes.RAST.CDS.1328

19. TRANS RXNBWI 115637cemaizeexpILE
   H+ [extracellular space] + L-Isoleucine [extracellular space] ⇌ H+ [cytosol] + L-Isoleucine [cytosol]
   Genes: unknown gene

20. D methionine transport via ABC system, EC 7.4.2.j
   ATP [cytosol] + H2O [cytosol] + D-Methionine [extracellular space] → H+ [cytosol] + ADP [cytosol] + Phosphate [cytosol] + D-Methionine [cytosol]
   Genes: Psychrobacter_sp._S38_bc33__testmultiplegenomes.RAST.CDS.712 and Psychrobacter_sp._S38_bc33__testmultiplegenomes.RAST.CDS.711

21. Vitamin ABC transport
   ATP [cytosol] + H2O [cytosol] + cbl3 [extracellular space] → H+ [cytosol] + ADP [cytosol] + Phosphate [cytosol] + cbl3 [cytosol]
   Genes: Psychrobacter_sp._S38_bc33__testmultiplegenomes.RAST.CDS.2907

22. ATP phosphohydrolase ferric ion transporting, EC 3.6.3.30, 7.2.2.e
   ATP [cytosol] + H2O [cytosol] + Iron (Fe3+) [extracellular space] → H+ [cytosol] + ADP [cytosol] + Phosphate [cytosol] + Iron (Fe3+) [cytosol]
   Genes: unknown gene

23. Uracil permease, EC 2.A.40.-.-
   H+ [extracellular space] + Uracil [extracellular space] ⇌ H+ [cytosol] + Uracil [cytosol]
   Genes: Psychrobacter_sp._S38_bc33__testmultiplegenomes.RAST.CDS.341 or Psychrobacter_sp._S38_bc33__testmultiplegenomes.RAST.CDS.2280

24. TRANS RXN 187ce, EC 1.A.1.-.-
   Potassium [extracellular space] ⇌ Potassium [cytosol]
   Genes: Psychrobacter_sp._S38_bc33__testmultiplegenomes.RAST.CDS.1040 or Psychrobacter_sp._S38_bc33__testmultiplegenomes.RAST.CDS.1378 or Psychrobacter_sp._S38_bc33__testmultiplegenomes.RAST.CDS.2821 or Psychrobacter_sp._S38_bc33__testmultiplegenomes.RAST.CDS.1039 or Psychrobacter_sp._S38_bc33__testmultiplegenomes.RAST.CDS.2699

25. ZN2t4
   H+ [extracellular space] + Potassium [extracellular space] + Zinc [cytosol] ⇌ H+ [cytosol] + Zinc [extracellular space] + Potassium [cytosol]
   Genes: Psychrobacter_sp._S38_bc33__testmultiplegenomes.RAST.CDS.2958

26. cadminum transport out via antiport
   H+ [extracellular space] + Potassium [extracellular space] + Cadmium [cytosol] ⇌ H+ [cytosol] + Cadmium [extracellular space] + Potassium [cytosol]
   Genes: Psychrobacter_sp._S38_bc33__testmultiplegenomes.RAST.CDS.2958

27. zinc transport via ABC system, EC 3.A.1.15.-, 7.2.2.s
   ATP [cytosol] + H2O [cytosol] + Zinc [extracellular space] → H+ [cytosol] + ADP [cytosol] + Phosphate [cytosol] + Zinc [cytosol]
   Genes: Psychrobacter_sp._S38_bc33__testmultiplegenomes.RAST.CDS.966 or Psychrobacter_sp._S38_bc33__testmultiplegenomes.RAST.CDS.969 or Psychrobacter_sp._S38_bc33__testmultiplegenomes.RAST.CDS.968

28. TRANS RXNBWI 115525cemaizeexpNA plus
   2 H+ [cytosol] + Sodium [extracellular space] ⇌ 2 H+ [extracellular space] + Sodium [cytosol]
   Genes: Psychrobacter_sp._S38_bc33__testmultiplegenomes.RAST.CDS.156 or Psychrobacter_sp._S38_bc33__testmultiplegenomes.RAST.CDS.1197 or ((Psychrobacter_sp._S38_bc33__testmultiplegenomes.RAST.CDS.101 or Psychrobacter_sp._S38_bc33__testmultiplegenomes.RAST.CDS.26) and Psychrobacter_sp._S38_bc33__testmultiplegenomes.RAST.CDS.2124) or Psychrobacter_sp._S38_bc33__testmultiplegenomes.RAST.CDS.2124 or Psychrobacter_sp._S38_bc33__testmultiplegenomes.RAST.CDS.1014 or Psychrobacter_sp._S38_bc33__testmultiplegenomes.RAST.CDS.729 or Psychrobacter_sp._S38_bc33__testmultiplegenomes.RAST.CDS.716 or Psychrobacter_sp._S38_bc33__testmultiplegenomes.RAST.CDS.718 or Psychrobacter_sp._S38_bc33__testmultiplegenomes.RAST.CDS.715 or Psychrobacter_sp._S38_bc33__testmultiplegenomes.RAST.CDS.717 or Psychrobacter_sp._S38_bc33__testmultiplegenomes.RAST.CDS.990 or Psychrobacter_sp._S38_bc33__testmultiplegenomes.RAST.CDS.1273

29. Alanine Sodium symporter
   L-Alanine [extracellular space] + Sodium [extracellular space] → L-Alanine [cytosol] + Sodium [cytosol]
   Genes: Psychrobacter_sp._S38_bc33__testmultiplegenomes.RAST.CDS.876

30. TRANS RXNBWI 115637cemaizeexpL ALPHA ALANINE
   L-Alanine [extracellular space] + H+ [extracellular space] ⇌ H+ [cytosol] + L-Alanine [cytosol]
   Genes: Psychrobacter_sp._S38_bc33__testmultiplegenomes.RAST.CDS.876

31. nonpolar amino acid transporting ATPase, EC 3.6.3.22
   ATP [cytosol] + H2O [cytosol] + L-Methionine [extracellular space] → H+ [cytosol] + ADP [cytosol] + Phosphate [cytosol] + L-Methionine [cytosol]
   Genes: (Psychrobacter_sp._S38_bc33__testmultiplegenomes.RAST.CDS.712 and Psychrobacter_sp._S38_bc33__testmultiplegenomes.RAST.CDS.711) or Psychrobacter_sp._S38_bc33__testmultiplegenomes.RAST.CDS.710

32. TRANS RXNBWI 115637cemaizeexpMET
   H+ [extracellular space] + L-Methionine [extracellular space] ⇌ H+ [cytosol] + L-Methionine [cytosol]
   Genes: unknown gene

33. D glucose transport via PEP Pyr PTS
   D-Glucose [extracellular space] + Phosphoenolpyruvate [cytosol] → Pyruvate [cytosol] + D-Glucose 6-phosphate [cytosol]
   Genes: unknown gene

34. folate transport via proton simport
   Folate [extracellular space] + H+ [extracellular space] ⇌ H+ [cytosol] + Folate [cytosol]
   Genes: unknown gene

35. TRANS RXNBWI 115637cemaizeexpTHR
   H+ [extracellular space] + L-Threonine [extracellular space] ⇌ H+ [cytosol] + L-Threonine [cytosol]
   Genes: unknown gene

36. TRANS RXNBWI 115637cemaizeexpTYR, EC 2.A.3.1.-
   H+ [extracellular space] + L-Tyrosine [extracellular space] ⇌ H+ [cytosol] + L-Tyrosine [cytosol]
   Genes: unknown gene

37. TRANS RXNBWI 115637cemaizeexpARG
   L-Arginine [extracellular space] + H+ [extracellular space] ⇌ H+ [cytosol] + L-Arginine [cytosol]
   Genes: unknown gene

38. TRANS RXNBWI 115637cemaizeexpPHE, EC 2.A.3.1.-
   H+ [extracellular space] + L-Phenylalanine [extracellular space] ⇌ H+ [cytosol] + L-Phenylalanine [cytosol]
   Genes: unknown gene

39. TRANS RXNBWI 115637cemaizeexpSER, EC 2.A.42.-.-
   H+ [extracellular space] + L-Serine [extracellular space] ⇌ H+ [cytosol] + L-Serine [cytosol]
   Genes: unknown gene

40. Pantothenate reversible transport via proton symport
   H+ [extracellular space] + pnto_R [extracellular space] ⇌ H+ [cytosol] + pnto_R [cytosol]
   Genes: unknown gene

41. Nicotinate transport Plasma membrane
   Nicotinate [extracellular space] ⇌ Nicotinate [cytosol]
   Genes: unknown gene

42. Inorganic phosphate transporter, EC 2.A.20.-.-
   H+ [cytosol] + Phosphate [cytosol] → H+ [extracellular space] + Phosphate [extracellular space]
   Genes: Psychrobacter_sp._S38_bc33__testmultiplegenomes.RAST.CDS.227

43. TRANS RXNBWI 115401cemaizeexpOH
   H2O [extracellular space] ⇌ H2O [cytosol]
   Genes: unknown gene

44. TRANS RXN 173ce
   Ammonium [extracellular space] ⇌ Ammonium [cytosol]
   Genes: Psychrobacter_sp._S38_bc33__testmultiplegenomes.RAST.CDS.979 or Psychrobacter_sp._S38_bc33__testmultiplegenomes.RAST.CDS.1505

45. CO2 transporter via diffusion
   CO2 [extracellular space] ⇌ CO2 [cytosol]
   Genes: unknown gene

46. TRANS RXNAVI 26568ce
   O2 [extracellular space] → O2 [cytosol]
   Genes: unknown gene

47. acetoacetate transport via proton symport
   Acetoacetate [extracellular space] + H+ [extracellular space] ⇌ H+ [cytosol] + Acetoacetate [cytosol]
   Genes: Psychrobacter_sp._S38_bc33__testmultiplegenomes.RAST.CDS.2021

48. D alanine transport via proton symport, EC 2.A.3.1.-
   D-Alanine [extracellular space] + H+ [extracellular space] ⇌ H+ [cytosol] + D-Alanine [cytosol]
   Genes: Psychrobacter_sp._S38_bc33__testmultiplegenomes.RAST.CDS.876

49. TRANS RXNBWI 115637cemaizeexpASN
   L-Asparagine [extracellular space] + H+ [extracellular space] ⇌ H+ [cytosol] + L-Asparagine [cytosol]
   Genes: unknown gene

50. calcium transport inout via proton antiporter, EC 2.A.19.-.-
   H+ [extracellular space] + Calcium [cytosol] ⇌ H+ [cytosol] + Calcium [extracellular space]
   Genes: Psychrobacter_sp._S38_bc33__testmultiplegenomes.RAST.CDS.1301

51. ATP phosphohydrolase vitamin B12 importing, EC 3.6.3.33
   ATP [cytosol] + H2O [cytosol] + Cob II alamin C62H88CoN13O14P [extracellular space] → H+ [cytosol] + ADP [cytosol] + Phosphate [cytosol] + Cob II alamin C62H88CoN13O14P [cytosol]
   Genes: Psychrobacter_sp._S38_bc33__testmultiplegenomes.RAST.CDS.2907

52. Cadmium translocating P type ATPase, EC 3.6.3.3, 3.6.3.46, 3.A.3.-.-
   ATP [cytosol] + H2O [cytosol] + Cadmium [cytosol] → H+ [cytosol] + ADP [cytosol] + Phosphate [cytosol] + Cadmium [extracellular space]
   Genes: Psychrobacter_sp._S38_bc33__testmultiplegenomes.RAST.CDS.465 or Psychrobacter_sp._S38_bc33__testmultiplegenomes.RAST.CDS.2360 or Psychrobacter_sp._S38_bc33__testmultiplegenomes.RAST.CDS.320 or Psychrobacter_sp._S38_bc33__testmultiplegenomes.RAST.CDS.2963

53. oligopeptide transporting ATPase, EC 3.6.3.23, 3.A.1.5.-
   ATP [cytosol] + H2O [cytosol] + Cys Gly [extracellular space] → H+ [cytosol] + ADP [cytosol] + Phosphate [cytosol] + Cys Gly [cytosol]
   Genes: Psychrobacter_sp._S38_bc33__testmultiplegenomes.RAST.CDS.436 or Psychrobacter_sp._S38_bc33__testmultiplegenomes.RAST.CDS.438 or Psychrobacter_sp._S38_bc33__testmultiplegenomes.RAST.CDS.434 or Psychrobacter_sp._S38_bc33__testmultiplegenomes.RAST.CDS.435 or Psychrobacter_sp._S38_bc33__testmultiplegenomes.RAST.CDS.437

54. Glycine betaine transport via proton symport reversible, EC 2.A.1.6.-
   Glycine betaine [extracellular space] + H+ [extracellular space] ⇌ H+ [cytosol] + Glycine betaine [cytosol]
   Genes: (Psychrobacter_sp._S38_bc33__testmultiplegenomes.RAST.CDS.1108 or Psychrobacter_sp._S38_bc33__testmultiplegenomes.RAST.CDS.2370) or Psychrobacter_sp._S38_bc33__testmultiplegenomes.RAST.CDS.133

55. L lactate reversible transport via proton symport
   H+ [extracellular space] + L-Lactate [extracellular space] ⇌ H+ [cytosol] + L-Lactate [cytosol]
   Genes: Psychrobacter_sp._S38_bc33__testmultiplegenomes.RAST.CDS.2451

56. L methionine S oxide transport via ABC system
   ATP [cytosol] + H2O [cytosol] + L-Methionine Sulfoxide [extracellular space] → H+ [cytosol] + ADP [cytosol] + Phosphate [cytosol] + L-Methionine Sulfoxide [cytosol]
   Genes: Psychrobacter_sp._S38_bc33__testmultiplegenomes.RAST.CDS.711 and Psychrobacter_sp._S38_bc33__testmultiplegenomes.RAST.CDS.712

57. L methionine R oxide transport via ABC system
   ATP [cytosol] + H2O [cytosol] + L-methionine-R-sulfoxide [extracellular space] → H+ [cytosol] + ADP [cytosol] + Phosphate [cytosol] + L-methionine-R-sulfoxide [cytosol]
   Genes: Psychrobacter_sp._S38_bc33__testmultiplegenomes.RAST.CDS.711 and Psychrobacter_sp._S38_bc33__testmultiplegenomes.RAST.CDS.712

58. manganese transport in via proton symport, EC 2.A.55.-.-
   H+ [extracellular space] + Manganese [extracellular space] → H+ [cytosol] + Manganese [cytosol]
   Genes: Psychrobacter_sp._S38_bc33__testmultiplegenomes.RAST.CDS.2896

59. riboflavin transport in via proton symport
   H+ [extracellular space] + Riboflavin [extracellular space] ⇌ H+ [cytosol] + Riboflavin [cytosol]
   Genes: unknown gene

60. thymine transport inout via proton symport
   H+ [extracellular space] + Thymine [extracellular space] ⇌ H+ [cytosol] + Thymine [cytosol]
   Genes: Psychrobacter_sp._S38_bc33__testmultiplegenomes.RAST.CDS.2280 or Psychrobacter_sp._S38_bc33__testmultiplegenomes.RAST.CDS.341

61. TRANS RXNBWI 115637cemaizeexpTRP, EC 2.A.3.1.-
   H+ [extracellular space] + L-Tryptophan [extracellular space] ⇌ H+ [cytosol] + L-Tryptophan [cytosol]
   Genes: unknown gene

62. Butyrate transport via proton symport reversible
   Butyrate (n-C4:0) [extracellular space] + H+ [extracellular space] ⇌ H+ [cytosol] + Butyrate (n-C4:0) [cytosol]
   Genes: Psychrobacter_sp._S38_bc33__testmultiplegenomes.RAST.CDS.2021

63. Transport of putrescine extracellular
   H+ [extracellular space] + Putrescine [extracellular space] → H+ [cytosol] + Putrescine [cytosol]
   Genes: Psychrobacter_sp._S38_bc33__testmultiplegenomes.RAST.CDS.2894

64. 1 2 diacylglycerol transport via flipping periplasm to cytoplasm n C18 0
   1,2-Diacyl-sn-glycerol (dioctadecanoyl, n-C18:0) [extracellular space] → 1,2-Diacyl-sn-glycerol (dioctadecanoyl, n-C18:0) [cytosol]
   Genes: unknown gene

65. Adenosylcobalamin transport via ABC system periplasm, EC 3.6.3.33
   ATP [cytosol] + H2O [cytosol] + Adenosylcobalamin [extracellular space] → H+ [cytosol] + ADP [cytosol] + Phosphate [cytosol] + Adenosylcobalamin [cytosol]
   Genes: Psychrobacter_sp._S38_bc33__testmultiplegenomes.RAST.CDS.2907

66. D alanyl D alanine DalaDala transport via ABC system periplasm, EC 3.6.3.23
   ATP [cytosol] + H2O [cytosol] + D-Alanyl-D-alanine [extracellular space] → H+ [cytosol] + ADP [cytosol] + Phosphate [cytosol] + D-Alanyl-D-alanine [cytosol]
   Genes: Psychrobacter_sp._S38_bc33__testmultiplegenomes.RAST.CDS.436 or Psychrobacter_sp._S38_bc33__testmultiplegenomes.RAST.CDS.438 or Psychrobacter_sp._S38_bc33__testmultiplegenomes.RAST.CDS.434 or Psychrobacter_sp._S38_bc33__testmultiplegenomes.RAST.CDS.435 or Psychrobacter_sp._S38_bc33__testmultiplegenomes.RAST.CDS.437

67. ABC 5 RXNcp, EC 3.6.3.33
   ATP [cytosol] + H2O [cytosol] + Cob(I)alamin [extracellular space] → H+ [cytosol] + ADP [cytosol] + Phosphate [cytosol] + Cob(I)alamin [cytosol]
   Genes: Psychrobacter_sp._S38_bc33__testmultiplegenomes.RAST.CDS.2907 and Psychrobacter_sp._S38_bc33__testmultiplegenomes.RAST.CDS.2700

68. TRANS RXN 99cp
   Choline [extracellular space] + H+ [extracellular space] ⇌ H+ [cytosol] + Choline [cytosol]
   Genes: (Psychrobacter_sp._S38_bc33__testmultiplegenomes.RAST.CDS.75 or Psychrobacter_sp._S38_bc33__testmultiplegenomes.RAST.CDS.2400 or Psychrobacter_sp._S38_bc33__testmultiplegenomes.RAST.CDS.2128 or Psychrobacter_sp._S38_bc33__testmultiplegenomes.RAST.CDS.74 or Psychrobacter_sp._S38_bc33__testmultiplegenomes.RAST.CDS.76 or Psychrobacter_sp._S38_bc33__testmultiplegenomes.RAST.CDS.372 or Psychrobacter_sp._S38_bc33__testmultiplegenomes.RAST.CDS.73) or (Psychrobacter_sp._S38_bc33__testmultiplegenomes.RAST.CDS.2370 or Psychrobacter_sp._S38_bc33__testmultiplegenomes.RAST.CDS.1108)

69. Chlorideproton antiport
   H+ [cytosol] + 2 Chloride [extracellular space] → H+ [extracellular space] + 2 Chloride [cytosol]
   Genes: unknown gene

70. cobalt Co plus 2 transport via diffusion extracellular to periplasm
   Co2+ [cytosol] ⇌ Co2+ [extracellular space]
   Genes: Psychrobacter_sp._S38_bc33__testmultiplegenomes.RAST.CDS.1806

71. L carnitine outward transport H plus antiport
   L-Carnitine [extracellular space] + H+ [extracellular space] ⇌ H+ [cytosol] + L-Carnitine [cytosol]
   Genes: Psychrobacter_sp._S38_bc33__testmultiplegenomes.RAST.CDS.1108 or Psychrobacter_sp._S38_bc33__testmultiplegenomes.RAST.CDS.2370

72. Glucose dehydrogenase ubiquinone 8 as acceptor periplasm
   H2O [cytosol] + Ubiquinone-8 [extracellular space] + D-Glucose [cytosol] → H+ [cytosol] + Ubiquinol-8 [extracellular space] + D-Gluconate [cytosol]
   Genes: Psychrobacter_sp._S38_bc33__testmultiplegenomes.RAST.CDS.2230

73. hydrogen transport via diffusion extracellular to periplasm
   Hydrogen [cytosol] ⇌ Hydrogen [extracellular space]
   Genes: unknown gene

74. Mercury Hg plus 2 ABC transporter periplasm
   ATP [cytosol] + H2O [cytosol] + Mercury charged 2 [cytosol] → H+ [cytosol] + ADP [cytosol] + Phosphate [cytosol] + Mercury charged 2 [extracellular space]
   Genes: Psychrobacter_sp._S38_bc33__testmultiplegenomes.RAST.CDS.465 or Psychrobacter_sp._S38_bc33__testmultiplegenomes.RAST.CDS.2360 or Psychrobacter_sp._S38_bc33__testmultiplegenomes.RAST.CDS.320 or Psychrobacter_sp._S38_bc33__testmultiplegenomes.RAST.CDS.2963

75. hydrogenase ubiquinone 8 2 protons periplasm, EC 1.18.99.1
   2 H+ [cytosol] + Hydrogen [cytosol] + Ubiquinone-8 [cytosol] → 2 H+ [extracellular space] + Ubiquinol-8 [cytosol]
   Genes: Psychrobacter_sp._S38_bc33__testmultiplegenomes.RAST.CDS.1928 or Psychrobacter_sp._S38_bc33__testmultiplegenomes.RAST.CDS.288

76. K plus importing ATPase, EC 3.6.3.10, 3.6.3.12, 7.2.2.d
   ATP [cytosol] + H2O [cytosol] + Potassium [extracellular space] → H+ [cytosol] + ADP [cytosol] + Phosphate [cytosol] + Potassium [cytosol]
   Genes: Psychrobacter_sp._S38_bc33__testmultiplegenomes.RAST.CDS.2546 or Psychrobacter_sp._S38_bc33__testmultiplegenomes.RAST.CDS.2545 or Psychrobacter_sp._S38_bc33__testmultiplegenomes.RAST.CDS.2547

77. NMN permease periplasm
   NMN [extracellular space] ⇌ NMN [cytosol]
   Genes: Psychrobacter_sp._S38_bc33__testmultiplegenomes.RAST.CDS.2657 or Psychrobacter_sp._S38_bc33__testmultiplegenomes.RAST.CDS.660

78. NADP transhydrogenase periplasm, EC 1.6.1.1
   2 H+ [extracellular space] + NADH [cytosol] + NADP+ [cytosol] → 2 H+ [cytosol] + NAD+ [cytosol] + NADPH [cytosol]
   Genes: Psychrobacter_sp._S38_bc33__testmultiplegenomes.RAST.CDS.1723 or Psychrobacter_sp._S38_bc33__testmultiplegenomes.RAST.CDS.1724 or Psychrobacter_sp._S38_bc33__testmultiplegenomes.RAST.CDS.1722 or Psychrobacter_sp._S38_bc33__testmultiplegenomes.RAST.CDS.2084

79. Thiamine transporter
   H+ [extracellular space] + Thiamin [extracellular space] ⇌ H+ [cytosol] + Thiamin [cytosol]
   Genes: unknown gene

80. TRANS RXNBWI 115637cemaizeexpGLN
   L-Glutamine [extracellular space] + H+ [extracellular space] ⇌ H+ [cytosol] + L-Glutamine [cytosol]
   Genes: unknown gene

81. TRANS RXNBWI 115637cemaizeexpCYS
   L-Cysteine [extracellular space] + H+ [extracellular space] ⇌ H+ [cytosol] + L-Cysteine [cytosol]
   Genes: unknown gene

82. Biotin uptake
   Biotin [extracellular space] + H+ [extracellular space] ⇌ H+ [cytosol] + Biotin [cytosol]
   Genes: unknown gene

83. S adenosylmethionine permease SAM3
   S-Adenosyl-L-methionine [extracellular space] + H+ [extracellular space] ⇌ H+ [cytosol] + S-Adenosyl-L-methionine [cytosol]
   Genes: unknown gene

84. NADH dehydrogenase ubiquinone 8 35 protons, EC 1.6.5.3
   4.5 H+ [cytosol] + NADH [cytosol] + Ubiquinone-8 [cytosol] → 3.5 H+ [extracellular space] + NAD+ [cytosol] + Ubiquinol-8 [cytosol]
   Genes: Psychrobacter_sp._S38_bc33__testmultiplegenomes.RAST.CDS.1755 and Psychrobacter_sp._S38_bc33__testmultiplegenomes.RAST.CDS.1765 and Psychrobacter_sp._S38_bc33__testmultiplegenomes.RAST.CDS.1760 and Psychrobacter_sp._S38_bc33__testmultiplegenomes.RAST.CDS.1756 and Psychrobacter_sp._S38_bc33__testmultiplegenomes.RAST.CDS.1766 and Psychrobacter_sp._S38_bc33__testmultiplegenomes.RAST.CDS.1759 and Psychrobacter_sp._S38_bc33__testmultiplegenomes.RAST.CDS.1764 and Psychrobacter_sp._S38_bc33__testmultiplegenomes.RAST.CDS.1761 and Psychrobacter_sp._S38_bc33__testmultiplegenomes.RAST.CDS.1757 and Psychrobacter_sp._S38_bc33__testmultiplegenomes.RAST.CDS.1757 and Psychrobacter_sp._S38_bc33__testmultiplegenomes.RAST.CDS.1758 and Psychrobacter_sp._S38_bc33__testmultiplegenomes.RAST.CDS.1762 and Psychrobacter_sp._S38_bc33__testmultiplegenomes.RAST.CDS.1767 and Psychrobacter_sp._S38_bc33__testmultiplegenomes.RAST.CDS.1763

85. Tetradecanoate transport via proton symport
   H+ [extracellular space] + Tetradecanoate (n-C14:0) [extracellular space] → H+ [cytosol] + Tetradecanoate (n-C14:0) [cytosol]
   Genes: unknown gene

86. Lead Pb plus 2 ABC transporter
   ATP [cytosol] + H2O [cytosol] + Pb [cytosol] → H+ [cytosol] + ADP [cytosol] + Phosphate [cytosol] + Pb [extracellular space]
   Genes: Psychrobacter_sp._S38_bc33__testmultiplegenomes.RAST.CDS.2963 or Psychrobacter_sp._S38_bc33__testmultiplegenomes.RAST.CDS.320 or Psychrobacter_sp._S38_bc33__testmultiplegenomes.RAST.CDS.2360 or Psychrobacter_sp._S38_bc33__testmultiplegenomes.RAST.CDS.465

87. L cystine transport via ABC system, EC 3.A.1.3.-
   ATP [cytosol] + H2O [cytosol] + L Cystine [extracellular space] ⇌ H+ [cytosol] + ADP [cytosol] + Phosphate [cytosol] + L Cystine [cytosol]
   Genes: Psychrobacter_sp._S38_bc33__testmultiplegenomes.RAST.CDS.507 or Psychrobacter_sp._S38_bc33__testmultiplegenomes.RAST.CDS.508 or Psychrobacter_sp._S38_bc33__testmultiplegenomes.RAST.CDS.509

88. Methane Transport
   Methane [extracellular space] ⇌ Methane [cytosol]
   Genes: unknown gene

89. Methanol diffusion
   Methanol [extracellular space] ⇌ Methanol [cytosol]
   Genes: unknown gene

90. phosphate ABC transporter permease protein
   H+ [cytosol] + Diphosphate [cytosol] → H+ [extracellular space] + Diphosphate [extracellular space]
   Genes: Psychrobacter_sp._S38_bc33__testmultiplegenomes.RAST.CDS.227

91. transport of r 3 hydroxybutanoate extraorganism cytosolpassive
   (R)-3-Hydroxybutanoate [extracellular space] ⇌ (R)-3-Hydroxybutanoate [cytosol]
   Genes: Psychrobacter_sp._S38_bc33__testmultiplegenomes.RAST.CDS.304 or Psychrobacter_sp._S38_bc33__testmultiplegenomes.RAST.CDS.2020

92. 4 Hydroxybenzoate transport via proton symport
   4-Hydroxybenzoate [extracellular space] + H+ [extracellular space] ⇌ H+ [cytosol] + 4-Hydroxybenzoate [cytosol]
   Genes: Psychrobacter_sp._S38_bc33__testmultiplegenomes.RAST.CDS.2869

93. Pyridoxal transport
   Pyridoxal [extracellular space] ⇌ Pyridoxal [cytosol]
   Genes: unknown gene

94. Gly Cys ABC transporters, EC 3.A.1.5.-
   ATP [cytosol] + H2O [cytosol] + glycys [extracellular space] → H+ [cytosol] + ADP [cytosol] + Phosphate [cytosol] + glycys [cytosol]
   Genes: Psychrobacter_sp._S38_bc33__testmultiplegenomes.RAST.CDS.1117 or Psychrobacter_sp._S38_bc33__testmultiplegenomes.RAST.CDS.1118

95. 2 Aminoethylphosphonate transport via ABC system
   ATP [cytosol] + H2O [cytosol] + 2 Aminoethyl phosphonate [extracellular space] → H+ [cytosol] + ADP [cytosol] + Phosphate [cytosol] + 2 Aminoethyl phosphonate [cytosol]
   Genes: Psychrobacter_sp._S38_bc33__testmultiplegenomes.RAST.CDS.316 or Psychrobacter_sp._S38_bc33__testmultiplegenomes.RAST.CDS.317 or Psychrobacter_sp._S38_bc33__testmultiplegenomes.RAST.CDS.315

96. ATP phosphohydrolase polar amino acid importing, EC 3.6.3.21
   ATP [cytosol] + H2O [cytosol] + L-Glutamate [extracellular space] → H+ [cytosol] + ADP [cytosol] + Phosphate [cytosol] + L-Glutamate [cytosol]
   Genes: Psychrobacter_sp._S38_bc33__testmultiplegenomes.RAST.CDS.1482 or Psychrobacter_sp._S38_bc33__testmultiplegenomes.RAST.CDS.1480 or Psychrobacter_sp._S38_bc33__testmultiplegenomes.RAST.CDS.1481 or Psychrobacter_sp._S38_bc33__testmultiplegenomes.RAST.CDS.1479

97. TRANS RXNBWI 115637cemaizeexpGLT
   H+ [cytosol] + L-Glutamate [cytosol] → L-Glutamate [extracellular space] + H+ [extracellular space]
   Genes: Psychrobacter_sp._S38_bc33__testmultiplegenomes.RAST.CDS.726

98. Na plus glutamate symport
   L-Glutamate [extracellular space] + Sodium [extracellular space] ⇌ L-Glutamate [cytosol] + Sodium [cytosol]
   Genes: Psychrobacter_sp._S38_bc33__testmultiplegenomes.RAST.CDS.726 or Psychrobacter_sp._S38_bc33__testmultiplegenomes.RAST.CDS.1462

99. ATP phosphohydrolase polar amino acid importing, EC 3.6.3.21
   ATP [cytosol] + H2O [cytosol] + L-Lysine [extracellular space] → H+ [cytosol] + ADP [cytosol] + Phosphate [cytosol] + L-Lysine [cytosol]
   Genes: Psychrobacter_sp._S38_bc33__testmultiplegenomes.RAST.CDS.1468

100. L lysine transport out via proton antiport reversible
   H+ [extracellular space] + L-Lysine [cytosol] ⇌ H+ [cytosol] + L-Lysine [extracellular space]
   Genes: unknown gene

101. nonpolar amino acid transporting ATPase, EC 3.6.3.22
   ATP [cytosol] + H2O [cytosol] + L-Proline [extracellular space] → H+ [cytosol] + ADP [cytosol] + Phosphate [cytosol] + L-Proline [cytosol]
   Genes: Psychrobacter_sp._S38_bc33__testmultiplegenomes.RAST.CDS.2141 or Psychrobacter_sp._S38_bc33__testmultiplegenomes.RAST.CDS.2141 or Psychrobacter_sp._S38_bc33__testmultiplegenomes.RAST.CDS.2142

102. Na plus Proline L symporter
   Sodium [extracellular space] + L-Proline [extracellular space] ⇌ L-Proline [cytosol] + Sodium [cytosol]
   Genes: Psychrobacter_sp._S38_bc33__testmultiplegenomes.RAST.CDS.2038

103. TRANS RXNBWI 115637cemaizeexpPRO
   H+ [cytosol] + L-Proline [cytosol] → H+ [extracellular space] + L-Proline [extracellular space]
   Genes: Psychrobacter_sp._S38_bc33__testmultiplegenomes.RAST.CDS.133

104. L proline transport via diffusion extracellular to periplasm
   L-Proline [cytosol] → L-Proline [extracellular space]
   Genes: Psychrobacter_sp._S38_bc33__testmultiplegenomes.RAST.CDS.133

105. spermidine transport via ABC system, EC 3.6.3.31
   ATP [cytosol] + H2O [cytosol] + Spermidine [extracellular space] → H+ [cytosol] + ADP [cytosol] + Phosphate [cytosol] + Spermidine [cytosol]
   Genes: Psychrobacter_sp._S38_bc33__testmultiplegenomes.RAST.CDS.1373 or Psychrobacter_sp._S38_bc33__testmultiplegenomes.RAST.CDS.775 or Psychrobacter_sp._S38_bc33__testmultiplegenomes.RAST.CDS.1375 or Psychrobacter_sp._S38_bc33__testmultiplegenomes.RAST.CDS.1374

106. spermidine transport in via proton antiport
   H+ [extracellular space] + Spermidine [cytosol] ⇌ H+ [cytosol] + Spermidine [extracellular space]
   Genes: unknown gene

107. Copper transporting ATPase, EC 3.6.3.-, 3.6.3.4, 3.A.3.-.-
   ATP [cytosol] + H2O [cytosol] + Copper [cytosol] → H+ [cytosol] + ADP [cytosol] + Phosphate [cytosol] + Copper [extracellular space]
   Genes: Psychrobacter_sp._S38_bc33__testmultiplegenomes.RAST.CDS.1981 or Psychrobacter_sp._S38_bc33__testmultiplegenomes.RAST.CDS.320 or Psychrobacter_sp._S38_bc33__testmultiplegenomes.RAST.CDS.2963 or Psychrobacter_sp._S38_bc33__testmultiplegenomes.RAST.CDS.465 or Psychrobacter_sp._S38_bc33__testmultiplegenomes.RAST.CDS.2360

108. Copper transport via ABC system
   ATP [cytosol] + H2O [cytosol] + Copper [extracellular space] → H+ [cytosol] + ADP [cytosol] + Phosphate [cytosol] + Copper [cytosol]
   Genes: Psychrobacter_sp._S38_bc33__testmultiplegenomes.RAST.CDS.2360 or Psychrobacter_sp._S38_bc33__testmultiplegenomes.RAST.CDS.465 or Psychrobacter_sp._S38_bc33__testmultiplegenomes.RAST.CDS.2963 or Psychrobacter_sp._S38_bc33__testmultiplegenomes.RAST.CDS.1981 or Psychrobacter_sp._S38_bc33__testmultiplegenomes.RAST.CDS.320

109. TRANS RXNBWI 115637cemaizeexpGLY, EC 2.A.3.1.-
   H+ [cytosol] + Glycine [cytosol] → Glycine [extracellular space] + H+ [extracellular space]
   Genes: unknown gene

110. glycine transport in via sodium symport periplasm
   Glycine [extracellular space] + Sodium [extracellular space] ⇌ Glycine [cytosol] + Sodium [cytosol]
   Genes: Psychrobacter_sp._S38_bc33__testmultiplegenomes.RAST.CDS.1459

111. TRANS RXN 141ce, EC 1.A.35.-.-
   Magnesium [cytosol] ⇌ Magnesium [extracellular space]
   Genes: Psychrobacter_sp._S38_bc33__testmultiplegenomes.RAST.CDS.1806

112. Mg2 plus importing ATPase, EC 3.6.3.2, 7.2.2.m
   ATP [cytosol] + H2O [cytosol] + Magnesium [extracellular space] → H+ [cytosol] + ADP [cytosol] + Phosphate [cytosol] + Magnesium [cytosol]
   Genes: unknown gene

Subsystem: Transport